Path2Models BMID000000140922: Porphyrin and chlorophyll metabolism
Organism: Thermococcus sp. (strain CGMCC 1.5172 / 4557)
14 reactions and 16 genes.
The model assigns no subsystems; reactions are grouped by the KEGG pathway of their KEGG reaction, so a group may be only a fragment of its pathway. Arrows are two-way because the pipeline did not curate directions.

- H2O + ATP + Mg(2+) + Protoporphyrin <=> 3 H(+) + ADP + phosphate + Mg-protoporphyrin in the intracellular. Magnesium-protoporphyrin IX chelatase (EC 6.6.1.1), encoded by GQS_RS05905 [GQS_05880] or MetaCyc_GHEX_1201_MONOMER.
- ATP + L-glutamate + tRNA(Glu) <=> diphosphate(3-) + AMP + L-glutamyl-tRNA(Glu) in the intracellular. L-glutamate:tRNA(Glu) ligase (AMP-forming) (EC 6.1.1.17, 6.1.1.24), encoded by GQS_RS03770 [GQS_03795] or MetaCyc_GHEX_767_MONOMER.
- H(+) + GTP + adenosylcobinamide phosphate(1-) <=> diphosphate(3-) + adenosylcobinamide-GDP in the intracellular. R05222 (EC 2.7.7.62), encoded by MetaCyc_GHEX_303_MONOMER.
- H(+) + GMP(3-) + adenosylcobalamin <=> adenosylcobinamide-GDP + alpha-ribazole in the intracellular. R05223 (EC 2.7.8.26), encoded by cobS [GQS_01520] or MetaCyc_GHEX_304_MONOMER.
- alpha-ribazole + phosphate <=> alpha-ribazole 5'-phosphate(2-) + H2O in the intracellular. R04594 (EC 3.1.3.73), encoded by MetaCyc_GHEX_305_MONOMER.
- H(+) + alpha-ribazole 5'-phosphate(2-) + nicotinate <=> 5,6-dimethylbenzimidazole + nicotinate beta-D-ribonucleotide in the intracellular. Nicotinate-nucleotide:dimethylbenzimidazole phospho-D-ribosyltransferase (EC 2.4.2.21), no gene assigned.
- H2O + ATP + Co(2+) + hydrogenobyrinate a,c-diamide <=> 3 H(+) + ADP + phosphate + cob(II)yrinic acid a,c diamide(4-) in the intracellular. hydrogenobyrinic-acid-a,c-diamide:cobalt cobalt-ligase (ADP-forming) (EC 6.6.1.2), encoded by GQS_RS05910 [GQS_05885].
- H(+) + ATP + Cob(I)yrinate a,c diamide <=> adenosylcob(III)yrinate a,c-diamide + triphosphate(4-) in the intracellular. ATP:cob(I)yrinic acid-a,c-diamide Cobeta-adenosyltransferase (EC 2.5.1.17), encoded by cobO [GQS_07795].
- 4 H(+) + 4 ADP + adenosylcobyrate + 4 L-glutamate + 4 phosphate <=> adenosylcob(III)yrinate a,c-diamide + 4 H2O + 4 ATP + 4 L-glutamine zwitterion in the intracellular. R05225 (EC 6.3.5.10), encoded by MetaCyc_GHEX_1910_MONOMER.
- H(+) + cob(I)inamide + ATP <=> triphosphate(4-) + adenosylcobinamide in the intracellular. ATP:cobinamide Cobeta-adenosyltransferase (EC 2.5.1.17), encoded by cobO [GQS_07795] or MetaCyc_GHEX_1584_MONOMER.
- H2O + adenosylcobinamide <=> (2R)-2-hydroxypropylammonium + adenosylcobyrate in the intracellular. adenosylcobinamide amidohydrolase (EC 3.5.1.90), encoded by GQS_RS01450 [GQS_01490] or cbiB [GQS_01535].
- H(+) + adenosylcobinamide + ADP + phosphate <=> (2R)-2-hydroxypropylammonium + ATP + adenosylcobyrate in the intracellular. adenosylcobyric acid:(R)-1-aminopropan-2-ol ligase (ADP-forming) (EC 6.3.1.10), encoded by cbiB [GQS_01535] or GQS_RS01450 [GQS_01490].
- H(+) + ADP + adenosylcobinamide phosphate(1-) + phosphate <=> (R)-1-ammoniopropan-2-yl phosphate(1-) + ATP + adenosylcobyrate in the intracellular. adenosylcobyric acid:(R)-1-aminopropan-2-yl phosphate ligase (EC 6.3.1.10), encoded by cbiB [GQS_01535] or MetaCyc_GHEX_307_MONOMER.
- H(+) + ATP + cob(I)alamin <=> triphosphate(4-) + adenosylcobalamin in the intracellular. ATP:cob(I)alamin Co-beta-adenosyltransferase (EC 2.5.1.17), encoded by MetaCyc_GHEX_365_MONOMER or MetaCyc_GHEX_1584_MONOMER.